A KEGG organism pathway
Organism: Thermococcus litoralis (Prokaryotes > Archaea > Methanobacteriota > Thermococcus)
Genes are placed on KEGG's reference pathway by orthology. The organism may not use every step.

Reaction sequence 1
1. 3-Methyl-2-oxobutanoic acid => 2-Dehydropantoate. 5,10-Methylenetetrahydrofolate + 3-Methyl-2-oxobutanoic acid + H2O <=> Tetrahydrofolate + 2-Dehydropantoate (R01226, EC 2.1.2.11). Catalysed by 3-methyl-2-oxobutanoate hydroxymethyltransferase: OCC_11809.
2. 2-Dehydropantoate => (R)-Pantoate. (R)-Pantoate + NADP+ <=> 2-Dehydropantoate + NADPH + H+ (R02472, EC 1.1.1.169). Catalysed by 2-dehydropantoate 2-reductase: OCC_08340.
3. (R)-Pantoate => (R)-4-Phosphopantoate. ATP + (R)-Pantoate <=> ADP + (R)-4-Phosphopantoate (R09378, EC 2.7.1.169). Catalysed by pantoate kinase: OCC_10140.
4. (R)-4-Phosphopantoate => D-4'-Phosphopantothenate. ATP + (R)-4-Phosphopantoate + beta-Alanine <=> AMP + Diphosphate + D-4'-Phosphopantothenate (R09379, EC 6.3.2.36). Catalysed by 4-phosphopantoate---beta-alanine ligase: OCC_04345.
5. D-4'-Phosphopantothenate => (R)-4'-Phosphopantothenoyl-L-cysteine. CTP + D-4'-Phosphopantothenate + L-Cysteine <=> CMP + Diphosphate + (R)-4'-Phosphopantothenoyl-L-cysteine (R04231, EC 6.3.2.5). Catalysed by phosphopantothenoylcysteine decarboxylase / phosphopantothenate---cysteine ligase: OCC_11177.
6. (R)-4'-Phosphopantothenoyl-L-cysteine => Pantetheine 4'-phosphate. (R)-4'-Phosphopantothenoyl-L-cysteine <=> Pantetheine 4'-phosphate + CO2 (R03269, EC 4.1.1.36). Catalysed by phosphopantothenoylcysteine decarboxylase / phosphopantothenate---cysteine ligase: OCC_11177.
7. Pantetheine 4'-phosphate => Dephospho-CoA. ATP + Pantetheine 4'-phosphate <=> Diphosphate + Dephospho-CoA (R03035, EC 2.7.7.3). Catalysed by pantetheine-phosphate adenylyltransferase: OCC_00247.
8. Dephospho-CoA => CoA. GTP + Dephospho-CoA <=> GDP + CoA (R12608, EC 2.7.1.237). Catalysed by GTP-dependent dephospho-CoA kinase: OCC_01504.

Reaction sequence 2
1. UMP <=> UDP. ATP + UMP <=> ADP + UDP (R00158, EC 2.7.4.22). Catalysed by uridylate kinase: OCC_08784.
2. UDP <=> UTP. ATP + UDP <=> ADP + UTP (R00156, EC 2.7.4.6). Catalysed by nucleoside-diphosphate kinase: OCC_05169.
3. UTP => CTP. ATP + UTP + Ammonia <=> ADP + Orthophosphate + CTP (R00571, EC 6.3.4.2). Catalysed by CTP synthase: pyrG (OCC_08023). Alternatively: ATP + UTP + L-Glutamine + H2O <=> ADP + Orthophosphate + CTP + L-Glutamate (R00573, EC 6.3.4.2). Catalysed by CTP synthase: pyrG.
4. CTP <=> CDP. ATP + CDP <=> ADP + CTP (R00570, EC 2.7.4.6). Catalysed by nucleoside-diphosphate kinase: OCC_05169.

Reaction sequence 3
1. GTP => (8S)-3',8-Cyclo-7,8-dihydroguanosine 5'-triphosphate. GTP + S-Adenosyl-L-methionine + Reduced acceptor <=> (8S)-3',8-Cyclo-7,8-dihydroguanosine 5'-triphosphate + 5'-Deoxyadenosine + L-Methionine + Acceptor (R09394, EC 4.1.99.22). Catalysed by GTP 3',8-cyclase: OCC_06886.
2. (8S)-3',8-Cyclo-7,8-dihydroguanosine 5'-triphosphate => Precursor Z. (8S)-3',8-Cyclo-7,8-dihydroguanosine 5'-triphosphate + H2O <=> Precursor Z + Diphosphate (R11372, EC 4.6.1.17). Catalysed by cyclic pyranopterin monophosphate synthase: OCC_11754.
3. Precursor Z => Molybdopterin. Precursor Z + 2 Thiocarboxy-[sulfur-carrier protein] <=> Molybdopterin + 2 Sulfur-carrier protein (R09395, EC 2.8.1.12). Catalysed by molybdopterin synthase catalytic subunit: OCC_07356.
4. Molybdopterin => Adenylated molybdopterin. ATP + Molybdopterin <=> Diphosphate + Adenylated molybdopterin (R09726, EC 2.7.7.75). Catalysed by molybdopterin adenylyltransferase: OCC_07314.
5. Adenylated molybdopterin => Molybdoenzyme molybdenum cofactor. Adenylated molybdopterin + Molybdate <=> Molybdoenzyme molybdenum cofactor + AMP + H2O (R09735, EC 2.10.1.1). Catalysed by molybdopterin molybdotransferase: OCC_05419, OCC_07309.

Reaction sequence 4 (genes listed for only part of it)
1. Glycine + NAD+ => ADP-5-ethyl-4-methylthiazole-2-carboxylate. NAD+ + Glycine + Hydrogen sulfide <=> Nicotinamide + ADP-5-ethyl-4-methylthiazole-2-carboxylate + 3 H2O (R12026, EC 2.4.2.59). Catalysed by sulfide-dependent adenosine diphosphate thiazole synthase: OCC_06556.
2. ADP-5-ethyl-4-methylthiazole-2-carboxylate => 2-(2-Carboxy-4-methylthiazol-5-yl)ethyl phosphate. Reaction R10711. No gene is listed for this step.
3. New starting compound: Aminoimidazole ribotide => 4-Amino-2-methyl-5-(phosphooxymethyl)pyrimidine. Aminoimidazole ribotide + S-Adenosyl-L-methionine <=> 4-Amino-2-methyl-5-(phosphooxymethyl)pyrimidine + 5'-Deoxyadenosine + L-Methionine + Formate + CO (R03472, EC 4.1.99.17). Catalysed by phosphomethylpyrimidine synthase: OCC_06561.
4. 4-Amino-2-methyl-5-(phosphooxymethyl)pyrimidine => 4-Amino-5-hydroxymethyl-2-methylpyrimidine diphosphate. ATP + 4-Amino-2-methyl-5-(phosphooxymethyl)pyrimidine <=> ADP + 4-Amino-5-hydroxymethyl-2-methylpyrimidine diphosphate (R04509, EC 2.7.4.7). Catalysed by hydroxymethylpyrimidine kinase / phosphomethylpyrimidine kinase / thiamine-phosphate diphosphorylase: OCC_04964.
5. 4-Amino-5-hydroxymethyl-2-methylpyrimidine diphosphate + 2-(2-Carboxy-4-methylthiazol-5-yl)ethyl phosphate => Thiamin monophosphate. 4-Amino-5-hydroxymethyl-2-methylpyrimidine diphosphate + 2-(2-Carboxy-4-methylthiazol-5-yl)ethyl phosphate <=> Thiamin monophosphate + Diphosphate + CO2 (R10712, EC 2.5.1.3). Catalysed by thiamine-phosphate pyrophosphorylase: OCC_04974; hydroxymethylpyrimidine kinase / phosphomethylpyrimidine kinase / thiamine-phosphate diphosphorylase: OCC_04964.
6. Thiamin monophosphate => Thiamin diphosphate. ATP + Thiamin monophosphate <=> ADP + Thiamin diphosphate (R00617, EC 2.7.4.16). Catalysed by thiamine-monophosphate kinase: OCC_04465.

Reaction sequence 5
1. IMP => N6-(1,2-Dicarboxyethyl)-AMP. GTP + IMP + L-Aspartate <=> GDP + Orthophosphate + N6-(1,2-Dicarboxyethyl)-AMP (R01135, EC 6.3.4.4). Catalysed by adenylosuccinate synthase: OCC_02397.
2. N6-(1,2-Dicarboxyethyl)-AMP => AMP. N6-(1,2-Dicarboxyethyl)-AMP <=> Fumarate + AMP (R01083, EC 4.3.2.2). Catalysed by adenylosuccinate lyase: OCC_01109.
3. AMP => ADP. ATP + AMP <=> 2 ADP (R00127, EC 2.7.4.3). Catalysed by adenylate kinase: OCC_00140, OCC_01994, OCC_12076; adenylate kinase: OCC_08535.
4. ADP => ATP. ATP + NDP <=> ADP + Nucleoside triphosphate (R00331, EC 2.7.4.6). Catalysed by nucleoside-diphosphate kinase: OCC_05169.

Reaction sequence 6 (genes listed for only part of it)
1. GTP => 2,5-Diamino-6-(5-phospho-D-ribosylamino)pyrimidin-4(3H)-one. GTP + 4 H2O <=> Formate + 2,5-Diamino-6-(5-phospho-D-ribosylamino)pyrimidin-4(3H)-one + 2 Orthophosphate (R00425, EC 3.5.4.25). Catalysed by 3,4-dihydroxy 2-butanone 4-phosphate synthase / GTP cyclohydrolase II: OCC_06586.
2. 2,5-Diamino-6-(5-phospho-D-ribosylamino)pyrimidin-4(3H)-one => 5-Amino-6-(5'-phosphoribosylamino)uracil. 2,5-Diamino-6-(5-phospho-D-ribosylamino)pyrimidin-4(3H)-one + H2O <=> 5-Amino-6-(5'-phosphoribosylamino)uracil + Ammonia (R03459, EC 3.5.4.26). Catalysed by diaminohydroxyphosphoribosylaminopyrimidine deaminase / 5-amino-6-(5-phosphoribosylamino)uracil reductase: OCC_06596.
3. 5-Amino-6-(5'-phosphoribosylamino)uracil => 5-Amino-6-(5'-phospho-D-ribitylamino)uracil. 5-Amino-6-(5'-phospho-D-ribitylamino)uracil + NADP+ <=> 5-Amino-6-(5'-phosphoribosylamino)uracil + NADPH + H+ (R03458, EC 1.1.1.193). Catalysed by diaminohydroxyphosphoribosylaminopyrimidine deaminase / 5-amino-6-(5-phosphoribosylamino)uracil reductase: OCC_06596.
4. 5-Amino-6-(5'-phospho-D-ribitylamino)uracil => 5-Amino-6-(1-D-ribitylamino)uracil. Reaction R07280. No gene is listed for this step.
5. New starting compound: D-Ribulose 5-phosphate => L-3,4-Dihydroxybutan-2-one 4-phosphate. D-Ribulose 5-phosphate <=> L-3,4-Dihydroxybutan-2-one 4-phosphate + Formate (R07281, EC 4.1.99.12). Catalysed by 3,4-dihydroxy 2-butanone 4-phosphate synthase / GTP cyclohydrolase II: OCC_06586.
6. 5-Amino-6-(1-D-ribitylamino)uracil + L-3,4-Dihydroxybutan-2-one 4-phosphate => 6,7-Dimethyl-8-(D-ribityl)lumazine. 5-Amino-6-(1-D-ribitylamino)uracil + L-3,4-Dihydroxybutan-2-one 4-phosphate <=> 6,7-Dimethyl-8-(D-ribityl)lumazine + 2 H2O + Orthophosphate (R04457, EC 2.5.1.78). Catalysed by 6,7-dimethyl-8-ribityllumazine synthase: ribH (OCC_06581).
7. 6,7-Dimethyl-8-(D-ribityl)lumazine => Riboflavin. 2 6,7-Dimethyl-8-(D-ribityl)lumazine <=> Riboflavin + 5-Amino-6-(1-D-ribitylamino)uracil (R00066, EC 2.5.1.9). Catalysed by riboflavin synthase: OCC_06591.
8. Riboflavin => FMN. Reaction R00549. No gene is listed for this step.
9. FMN => FAD. Reaction R00161. No gene is listed for this step.

Reaction sequence 7 (genes listed for only part of it)
1. L-Glutamine => Carbamoyl phosphate. Reaction R00575. No gene is listed for this step.
2. Carbamoyl phosphate => N-Carbamoyl-L-aspartate. Carbamoyl phosphate + L-Aspartate <=> Orthophosphate + N-Carbamoyl-L-aspartate (R01397, EC 2.1.3.2). Catalysed by aspartate carbamoyltransferase catalytic subunit: OCC_10018; aspartate carbamoyltransferase regulatory subunit: OCC_10013.
3. N-Carbamoyl-L-aspartate => (S)-Dihydroorotate. (S)-Dihydroorotate + H2O <=> N-Carbamoyl-L-aspartate (R01993, EC 3.5.2.3). Catalysed by dihydroorotase: OCC_10008.
4. (S)-Dihydroorotate => Orotate. (S)-Dihydroorotate + NAD+ <=> Orotate + H+ + NADH (R01869, EC 1.3.1.14). Catalysed by dihydroorotate dehydrogenase electron transfer subunit: OCC_10003; dihydroorotate dehydrogenase (NAD+) catalytic subunit: OCC_09998.
5. Orotate + 5-Phospho-alpha-D-ribose 1-diphosphate => Orotidine 5'-phosphate. Orotidine 5'-phosphate + Diphosphate <=> Orotate + 5-Phospho-alpha-D-ribose 1-diphosphate (R01870, EC 2.4.2.10). Catalysed by orotate phosphoribosyltransferase: OCC_10023.
6. Orotidine 5'-phosphate => UMP. Orotidine 5'-phosphate <=> UMP + CO2 (R00965, EC 4.1.1.23). Catalysed by orotidine-5'-phosphate decarboxylase: OCC_09993.

Reaction sequence 8 (genes listed for only part of it)
1. Cob(II)yrinate a,c diamide => Adenosyl cobyrinate a,c diamide. 2 ATP + 2 Cob(II)yrinate a,c diamide + [Reduced NADPH---hemoprotein reductase] <=> 2 Triphosphate + 2 Adenosyl cobyrinate a,c diamide + [Oxidized NADPH---hemoprotein reductase] (R12184, EC 2.5.1.17). Catalysed by cob(I)alamin adenosyltransferase: OCC_05144; cob(I)alamin adenosyltransferase: OCC_00982.
2. Adenosyl cobyrinate a,c diamide => Adenosyl cobyrinate hexaamide. Adenosyl cobyrinate a,c diamide + 4 L-Glutamine + 4 ATP + 4 H2O <=> Adenosyl cobyrinate hexaamide + 4 L-Glutamate + 4 Orthophosphate + 4 ADP (R05225, EC 6.3.5.10). Catalysed by adenosylcobyric acid synthase: OCC_11934.
3. Adenosyl cobyrinate hexaamide => Adenosyl cobinamide. ATP + Adenosyl cobyrinate hexaamide + (R)-1-Aminopropan-2-ol <=> ADP + Orthophosphate + Adenosyl cobinamide (R07302, EC 6.3.1.10). Catalysed by adenosylcobinamide-phosphate synthase: OCC_11979.
4. Adenosyl cobinamide => Adenosyl cobinamide phosphate. Reaction R05221 or R06558. No gene is listed for this step.
  Alternative to steps 3-4: Adenosyl cobyrinate hexaamide => Adenosyl cobinamide phosphate. Adenosyl cobyrinate hexaamide + D-1-Aminopropan-2-ol O-phosphate + ATP <=> Adenosyl cobinamide phosphate + ADP + Orthophosphate (R06529, EC 6.3.1.10). Catalysed by adenosylcobinamide-phosphate synthase: OCC_11979.
5. Adenosyl cobinamide phosphate => Adenosine-GDP-cobinamide. Reaction R05222. No gene is listed for this step.
6. New starting compound: Dimethylbenzimidazole => N1-(5-Phospho-alpha-D-ribosyl)-5,6-dimethylbenzimidazole. Reaction R04148. No gene is listed for this step.
7. N1-(5-Phospho-alpha-D-ribosyl)-5,6-dimethylbenzimidazole => alpha-Ribazole. Reaction R04594. No gene is listed for this step.
8. Adenosine-GDP-cobinamide + alpha-Ribazole => Cobamide coenzyme. Cobamide coenzyme + GMP <=> Adenosine-GDP-cobinamide + alpha-Ribazole (R05223, EC 2.7.8.26). Catalysed by adenosylcobinamide-GDP ribazoletransferase: OCC_11954.

Reaction sequence 9 (genes listed for only part of it)
1. L-Aspartate => Iminoaspartate. L-Aspartate + Oxygen <=> Iminoaspartate + Hydrogen peroxide (R00481, EC 1.4.3.16). Catalysed by L-aspartate oxidase: OCC_06611.
2. Iminoaspartate => Quinolinate. Quinolinate + 2 H2O + Orthophosphate <=> Iminoaspartate + Glycerone phosphate (R04292, EC 2.5.1.72). Catalysed by quinolinate synthase: OCC_06606.
3. Quinolinate => Nicotinate D-ribonucleotide. Nicotinate D-ribonucleotide + Diphosphate + CO2 <=> Quinolinate + 5-Phospho-alpha-D-ribose 1-diphosphate (R03348, EC 2.4.2.19). Catalysed by nicotinate-nucleotide pyrophosphorylase (carboxylating): OCC_06601.
4. Nicotinate D-ribonucleotide => Deamino-NAD+. Reaction R03005. No gene is listed for this step.
5. Deamino-NAD+ => NAD+. ATP + Deamino-NAD+ + Ammonia <=> AMP + Diphosphate + NAD+ (R00189, EC 6.3.1.5). Catalysed by NAD+ synthase: OCC_12951.

Further reactions
  L-Glutamate => L-Glutamyl-tRNA(Glu). tRNA(Glu) + L-Glutamate + ATP <=> L-Glutamyl-tRNA(Glu) + Diphosphate + AMP (R05578, EC 6.1.1.17). Catalysed by glutamyl-tRNA synthetase: gltX (OCC_05174).
  3-Ketoglutaryl-[acp] methyl ester => 3-Hydroxyglutaryl-[acp] methyl ester. 3-Ketoglutaryl-[acp] methyl ester + NADPH + H+ <=> 3-Hydroxyglutaryl-[acp] methyl ester + NADP+ (R10116, EC 1.1.1.100). Catalysed by 3-oxoacyl-[acyl-carrier protein] reductase: OCC_02667, OCC_10905.
  3-Ketopimeloyl-[acp] methyl ester => 3-Hydroxypimeloyl-[acp] methyl ester. 3-Ketopimeloyl-[acp] methyl ester + NADPH + H+ <=> 3-Hydroxypimeloyl-[acp] methyl ester + NADP+ (R10120, EC 1.1.1.100). Catalysed by 3-oxoacyl-[acyl-carrier protein] reductase: OCC_02667, OCC_10905.
  Adenylyl-[sulfur-carrier protein] => Thiocarboxy-[sulfur-carrier protein]. [Enzyme]-S-sulfanylcysteine + Adenylyl-[sulfur-carrier protein] + Reduced acceptor <=> AMP + Thiocarboxy-[sulfur-carrier protein] + [Enzyme]-cysteine + Acceptor (R07461, EC 2.8.1.4). Catalysed by tRNA uracil 4-sulfurtransferase: OCC_03587, OCC_03597, OCC_13261.
  4-Hydroxy-3-polyprenylbenzoate => 2-Polyprenylphenol. 2-Polyprenylphenol + CO2 <=> 4-Hydroxy-3-polyprenylbenzoate (R04985, EC 4.1.1.98). Catalysed by flavin prenyltransferase: OCC_07821.
  D-Mannose 1-phosphate => GDP-mannose. GTP + D-Mannose 1-phosphate <=> Diphosphate + GDP-mannose (R00885, EC 2.7.7.13). Catalysed by mannose-1-phosphate guanylyltransferase: OCC_07811, OCC_11547.
  6-(Hydroxymethyl)-7,8-dihydropterin => Dihydropteroate. 6-(Hydroxymethyl)-7,8-dihydropterin + 4-Aminobenzoate <=> Dihydropteroate + H2O (R03066, EC 2.5.1.15). Catalysed by dihydropteroate synthase: OCC_00272.
  6-Hydroxymethyl-7,8-dihydropterin diphosphate => Dihydropteroate. 6-Hydroxymethyl-7,8-dihydropterin diphosphate + 4-Aminobenzoate <=> Diphosphate + Dihydropteroate (R03067, EC 2.5.1.15). Catalysed by dihydropteroate synthase: OCC_00272.
  D-Glucose 1-phosphate => UDP-glucose. UTP + D-Glucose 1-phosphate <=> Diphosphate + UDP-glucose (R00289, EC 2.7.7.9). Catalysed by UTP--glucose-1-phosphate uridylyltransferase: OCC_01449.
  UDP-glucose => UDP-glucuronate. UDP-glucose + H2O + 2 NAD+ <=> UDP-glucuronate + 2 NADH + 2 H+ (R00286, EC 1.1.1.22). Catalysed by UDPglucose 6-dehydrogenase: OCC_01454.
  Thiamin monophosphate => Thiamine. Thiamin monophosphate + H2O <=> Thiamine + Orthophosphate (R02135, EC 3.1.3.1). Catalysed by alkaline phosphatase: OCC_10604.
  L-Tyrosine => Tyramine. L-Tyrosine <=> Tyramine + CO2 (R00736, EC 4.1.1.25). Catalysed by tyrosine decarboxylase / aspartate 1-decarboxylase: OCC_10103.
  L-Aspartate => beta-Alanine. L-Aspartate <=> beta-Alanine + CO2 (R00489, EC 4.1.1.11). Catalysed by tyrosine decarboxylase / aspartate 1-decarboxylase: OCC_10103.
  Dephospho-CoA => CoA. ATP + Dephospho-CoA <=> ADP + CoA (R00130, EC 2.7.1.24). Catalysed by dephospho-CoA kinase: OCC_11272.
  Tetrahydrofolate => 5,10-Methylenetetrahydrofolate. 5,10-Methylenetetrahydrofolate + Glycine + H2O <=> Tetrahydrofolate + L-Serine (R00945, EC 2.1.2.1). Catalysed by glycine hydroxymethyltransferase: OCC_04650.
  12,18-Didecarboxysiroheme <=> Fe-coproporphyrin III (R12001). Catalysed by Fe-coproporphyrin III synthase: OCC_09441.
  D-Ribose 5-phosphate + D-Glyceraldehyde 3-phosphate + L-Glutamine => Pyridoxal phosphate. D-Ribose 5-phosphate + D-Glyceraldehyde 3-phosphate + L-Glutamine <=> Pyridoxal phosphate + L-Glutamate + 3 H2O + Orthophosphate (R10089, EC 4.3.3.6). Catalysed by pyridoxal 5'-phosphate synthase pdxS subunit: OCC_05264; pyridoxal 5'-phosphate synthase pdxT subunit: OCC_05269.
  7,8-Dihydroneopterin 3'-triphosphate => 7,8-Dihydroneopterin. 7,8-Dihydroneopterin 3'-triphosphate + 3 H2O <=> 7,8-Dihydroneopterin + 3 Orthophosphate (R04620, EC 3.1.3.1). Catalysed by alkaline phosphatase: OCC_10604.
  7,8-Dihydroneopterin 3'-triphosphate => 6-Pyruvoyltetrahydropterin. 7,8-Dihydroneopterin 3'-triphosphate <=> 6-Pyruvoyltetrahydropterin + Triphosphate (R04286, EC 4.2.3.12). Catalysed by 6-pyruvoyltetrahydropterin/6-carboxytetrahydropterin synthase: OCC_04832.
  4-Methyl-5-(2-phosphooxyethyl)thiazole + 4-Amino-5-hydroxymethyl-2-methylpyrimidine diphosphate => Thiamin monophosphate. 4-Amino-5-hydroxymethyl-2-methylpyrimidine diphosphate + 4-Methyl-5-(2-phosphooxyethyl)thiazole <=> Diphosphate + Thiamin monophosphate (R03223, EC 2.5.1.3). Catalysed by thiamine-phosphate pyrophosphorylase: OCC_04974; hydroxymethylpyrimidine kinase / phosphomethylpyrimidine kinase / thiamine-phosphate diphosphorylase: OCC_04964.
  NAD+ => NADP+. ATP + NAD+ <=> ADP + NADP+ (R00104, EC 2.7.1.23). Catalysed by NAD+ kinase: ppnK (OCC_11045).
  6-Hydroxymethyl-7,8-dihydropterin diphosphate => N-[(7,8-Dihydropterin-6-yl)methyl]-4-(beta-D-ribofuranosyl)aniline 5'-phosphate. 6-Hydroxymethyl-7,8-dihydropterin diphosphate + 4-(beta-D-Ribofuranosyl)aniline 5'-phosphate <=> N-[(7,8-Dihydropterin-6-yl)methyl]-4-(beta-D-ribofuranosyl)aniline 5'-phosphate + Diphosphate (R10339, EC 2.5.1.105). Catalysed by 7,8-dihydropterin-6-yl-methyl-4-(beta-D-ribofuranosyl)aminobenzene 5'-phosphate synthase: OCC_02672.
  4-Amino-5-hydroxymethyl-2-methylpyrimidine => 4-Amino-2-methyl-5-(phosphooxymethyl)pyrimidine. ATP + 4-Amino-5-hydroxymethyl-2-methylpyrimidine <=> ADP + 4-Amino-2-methyl-5-(phosphooxymethyl)pyrimidine (R03471, EC 2.7.1.49). Catalysed by hydroxymethylpyrimidine kinase / phosphomethylpyrimidine kinase / thiamine-phosphate diphosphorylase: OCC_04964.
  5-(2-Hydroxyethyl)-4-methylthiazole => 4-Methyl-5-(2-phosphooxyethyl)thiazole. ATP + 5-(2-Hydroxyethyl)-4-methylthiazole <=> ADP + 4-Methyl-5-(2-phosphooxyethyl)thiazole (R04448, EC 2.7.1.50). Catalysed by hydroxyethylthiazole kinase: OCC_04979.
  L-Methionine => S-Adenosyl-L-methionine. Orthophosphate + Diphosphate + S-Adenosyl-L-methionine <=> ATP + L-Methionine + H2O (R00177, EC 2.5.1.6). Catalysed by S-adenosylmethionine synthetase: OCC_08525.
  Nicotinamide => Nicotinate. Nicotinamide + H2O <=> Nicotinate + Ammonia (R01268, EC 3.5.1.19). Catalysed by nicotinamidase/pyrazinamidase: OCC_10179.
  Nicotinate => Nicotinate D-ribonucleotide. Nicotinate D-ribonucleotide + Diphosphate + ADP + Orthophosphate <=> Nicotinate + 5-Phospho-alpha-D-ribose 1-diphosphate + ATP + H2O + H+ (R01724, EC 6.3.4.21). Catalysed by nicotinate phosphoribosyltransferase: OCC_06996.
  Cob(I)alamin => Cobamide coenzyme. ATP + Cob(I)alamin <=> Triphosphate + Cobamide coenzyme (R01492, EC 2.5.1.17). Catalysed by cob(I)alamin adenosyltransferase: OCC_05144; cob(I)alamin adenosyltransferase: OCC_00982.
  7,8-Dihydromethanopterin => 5,6,7,8-Tetrahydromethanopterin. 5,6,7,8-Tetrahydromethanopterin + Acceptor <=> 7,8-Dihydromethanopterin + Reduced acceptor (R10802, EC 1.5.99.15). Catalysed by dihydromethanopterin reductase (acceptor): OCC_04872.
  Octanoic acid => [Lipoyl-carrier protein E2]-N6-octanoyl-L-lysine. ATP + Octanoic acid + Lipoyl-carrier protein E2 <=> [Lipoyl-carrier protein E2]-N6-octanoyl-L-lysine + AMP + Diphosphate (R12429, EC 6.3.1.20). Catalysed by lipoate---protein ligase: OCC_00487, OCC_01709, OCC_03337.

Name of this pathway: Biosynthesis of cofactors - Thermococcus litoralis
KEGG pathway tlt01240
Class: Pathway map

Modules complete in this genome
  Adenine ribonucleotide biosynthesis, IMP => ADP,ATP (M00049)
  Pyrimidine ribonucleotide biosynthesis, UMP => UDP/UTP,CDP/CTP (M00052)
  Molybdenum cofactor biosynthesis, GTP => molybdenum cofactor (M00880)
  Coenzyme A biosynthesis, archaea, 2-oxoisovalerate => 4-phosphopantoate => CoA (M00914)
  Pyridoxal phosphate biosynthesis, R5P + glyceraldehyde-3P + glutamine => pyridoxal-P (M00916)
  Thiamine biosynthesis, archaea, AIR (+ NAD+) => TMP/TPP (M00896)
